One subsystem of 784.27 (emmamglass/PATHGENN), a genome-scale metabolic model of Orientia tsutsugamushi: 5 reactions and 5 genes.
The model file names no subsystems; reactions are grouped by the subsystem or pathway that their identifiers have in BiGG, VMH, KEGG or MetaCyc, so a group may be only a fragment of its pathway.
The model names genes by KEGG entries, such as lagg:B0E33_10030. These are probably homologs, not this organism's own genes.

1. 4-Guanidinobutanamide amidohydrolase, EC 3.5.1.4
   4-Guanidinobutanamide + H2O → 4-Guanidinobutanoate + NH3  (cytosol)
   Genes: lagg:B0E33_10030

2. ACETYLGLUTKIN-RXN, EC 2.7.2.8
   N-Acetyl-L-glutamate + ATP ⇌ n-acetylglutamyl-phosphate + ADP  (cytosol)
   Genes: ott:OTT_0831

3. L-erythro-4-Hydroxyglutamate:2-oxoglutarate aminotransferase, EC 2.6.1.1, 2.6.1.23
   (2S,4R)-2-amino-4-hydroxypentanedioate + 2-Oxoglutarate ⇌ (2R)-2-hydroxy-4-oxopentanedioate + L-Glutamate  (cytosol)
   Genes: ott:OTT_1170

4. L-Ornithine Ammonia-Lyase (Cyclizing; L-Proline-Forming), EC 4.3.1.12
   Ornithine → L-Proline + NH3  (cytosol)
   Genes: lib:E4T55_13080

5. N-Acetylputrescine:oxygen, EC 1.4.3.4
   N-Acetylputrescine + H2O + O2 → N4-Acetylaminobutanal + NH3 + H2O2  (cytosol)
   Genes: halc:EY643_07630

Genes: lagg:B0E33_10030, ott:OTT_0831, ott:OTT_1170, lib:E4T55_13080, halc:EY643_07630

Subsystem: Arginine and proline metabolism